Reactions with no subsystem in Zea mays (part 24 of 24)
Subsystem of corn_fba (LucianaMartins26/DielModels), a genome-scale metabolic model of Zea mays. It holds 2791 reactions and 3047 genes.

2778. EC 1.1.1.37 (MALATE-DEH-RXN) [peroxisome] (MALATE_DEH_RXN_peroxisome_Night)
   (S)-malate (MAL) [peroxisome] Night + NAD+ (NAD) [peroxisome] Night ⇌ oxaloacetate (OXALACETIC_ACID) [peroxisome] Night + NADH [peroxisome] Night + H+ (PROTON) [peroxisome] Night  (peroxisome Night)

2779. EC 4.2.1.59 (RXN-9634) (RXN_9634_Night)
   |R-3-hydroxystearoyl-ACPs| Night ⇌ H2O (WATER) Night + |Octadec-2-enoyl-ACPs| Night  (cytoplasm Night)

2780. EC 4.2.1.17 (RXN-11244) (RXN_11244_Night)
   H2O (WATER) Night + 4-coumaroyl-CoA (P-COUMAROYL-COA) Night ⇌ 3-(4-hydroxyphenyl)-3-hydroxy-propionyl-CoA (CPD-12199) Night  (cytoplasm Night)

2781. EC 1.1.3.- (RXN-969) [peroxisome] (RXN_969_peroxisome_Night)
   oxygen (OXYGEN-MOLECULE) [peroxisome] Night + glycolate (GLYCOLLATE) [peroxisome] Night ⇌ hydrogen peroxide (HYDROGEN-PEROXIDE) [peroxisome] Night + glyoxylate (GLYOX) [peroxisome] Night  (peroxisome Night)

2782. EC 2.6.1.4 (GLYCINE-AMINOTRANSFERASE-RXN) [peroxisome] (GLYCINE_AMINOTRANSFERASE_RXN_peroxisome_Night)
   L-glutamate (GLT) [peroxisome] Night + glyoxylate (GLYOX) [peroxisome] Night ⇌ glycine (GLY) [peroxisome] Night + 2-oxoglutarate (2-KETOGLUTARATE) [peroxisome] Night  (peroxisome Night)

2783. EC 2.6.1.45 (SERINE-GLYOXYLATE-AMINOTRANSFERASE-RXN) [peroxisome] (SERINE_GLYOXYLATE_AMINOTRANSFERASE_RXN_peroxisome_Night)
   glyoxylate (GLYOX) [peroxisome] Night + L-serine (SER) [peroxisome] Night ⇌ glycine (GLY) [peroxisome] Night + hydroxypyruvate (OH-PYR) [peroxisome] Night  (peroxisome Night)

2784. EC 1.11.1.6 (CATAL-RXN) [peroxisome] (CATAL_RXN_peroxisome_Night)
   2 hydrogen peroxide (HYDROGEN-PEROXIDE) [peroxisome] Night ⇌ oxygen (OXYGEN-MOLECULE) [peroxisome] Night + 2 H2O (WATER) [peroxisome] Night  (peroxisome Night)

2785. EC 5.3.3.5 (RXN66-320) (RXN66_320_Night)
   ZYMOSTEROL Night ⇌ 5alpha-cholesta-7,24-dien-3beta-ol (5-ALPHA-CHOLESTA-724-DIEN-3-BETA-OL) Night  (cytoplasm Night)

2786. EC 4.2.1.59 (RXN-9537) (RXN_9537_Night)
   |R-3-hydroxymyristoyl-ACPs| Night ⇌ |Tetradec-2-enoyl-ACPs| Night + H2O (WATER) Night  (cytoplasm Night)

2787. EC 4.2.1.59 (RXN-9533) (RXN_9533_Night)
   |R-3-hydroxydodecanoyl-ACPs| Night ⇌ H2O (WATER) Night + |Dodec-2-enoyl-ACPs| Night  (cytoplasm Night)

2788. EC 4.2.1.59 (4.2.1.59-RXN) (EC_4_2_1_59_Night)
   |3-Hydroxy-octanoyl-ACPs| Night ⇌ |2-Octenoyl-ACPs| Night + H2O (WATER) Night  (cytoplasm Night)

2789. EC 4.2.1.59 (4.2.1.61-RXN) (_4_2_1_61_RXN_Night)
   |R-3-Hydroxypalmitoyl-ACPs| Night ⇌ H2O (WATER) Night + |2-Hexadecenoyl-ACPs| Night  (cytoplasm Night)

2790. EC 5.1.3.6 (UDP-GLUCURONATE-4-EPIMERASE-RXN) (UDP_GLUCURONATE_4_EPIMERASE_RXN_Night)
   UDP-D-glucuronate (UDP-GLUCURONATE) Night ⇌ UDP-D-GALACTURONATE Night  (cytoplasm Night)

2791. EC 1.14.18.1 (MONOPHENOL-MONOOXYGENASE-RXN) (MONOPHENOL_MONOOXYGENASE_RXN_Night)
   L-tyrosine (TYR) Night + oxygen (OXYGEN-MOLECULE) Night ⇌ H2O (WATER) Night + DOPAQUINONE Night  (cytoplasm Night)